One subsystem of AGORA2 Enterococcus faecium 9830091 5, a genome-scale metabolic model of Enterococcus faecium 9830091 5, version 2.01: 12 reactions and 5 genes.

1. 1-deoxy-D-xylulose 5-phosphate synthase, EC 4.1.3.37
   Glyceraldehyde 3-phosphate + H+ + Pyruvate => CO2 + 1-deoxy-D-xylulose 5-phosphate  (cytosol)
   Genes: 1157433.3.1005.peg

2. 1-deoxy-D-xylulose reductoisomerase, EC 1.1.1.267
   1-deoxy-D-xylulose 5-phosphate + H+ + NADPH => 2-C-methyl-D-erythritol 4-phosphate + NADP+  (cytosol)

3. 2-C-methyl-D-erythritol 4-phosphate cytidylyltransferase, EC 2.7.7.60
   2-C-methyl-D-erythritol 4-phosphate + CTP + H+ => 4-(cytidine 5-diphospho)-2-C-methyl-D-erythritol + Diphosphate  (cytosol)
   Genes: SGG_RS11100

4. 4-(cytidine 5-diphospho)-2-C-methyl-D-erythritol kinase, EC 2.7.1.148
   4-(cytidine 5-diphospho)-2-C-methyl-D-erythritol + ATP => 2-phospho-4-(cytidine 5-diphospho)-2-C-methyl-D-erythritol + ADP + H+  (cytosol)
   Genes: SGG_RS05960

5. 2-C-methyl-D-erythritol 2,4-cyclodiphosphate synthase, EC 4.6.1.12
   2-phospho-4-(cytidine 5-diphospho)-2-C-methyl-D-erythritol => 2-C-methyl-D-erythritol 2,4-cyclodiphosphate + CMP  (cytosol)

6. 2C-methyl-D-erythritol 2,4 cyclodiphosphate dehydratase, EC 1.17.7.1
   2-C-methyl-D-erythritol 2,4-cyclodiphosphate + NADH => 1-hydroxy-2-methyl-2-(E)-butenyl 4-diphosphate + H2O + NAD+  (cytosol)

7. 1-hydroxy-2-methyl-2-(E)-butenyl 4-diphosphate reductase (dmpp), EC 1.17.1.2
   1-hydroxy-2-methyl-2-(E)-butenyl 4-diphosphate + H+ + NADH => Dimethylallyl diphosphate + H2O + NAD+  (cytosol)

8. geranylgeranyltranstransferase, EC 2.5.1.81
   2-trans,6-trans,10-trans-geranylgeranyl diphosphate(3-) + Isopentenyl diphosphate => all-trans-Pentaprenyl diphosphate + Diphosphate  (cytosol)
   Genes: SGG_RS05540 or SGG_RS05535

9. trans-pentaprenyltranstransferase, EC 2.5.1.90
   Isopentenyl diphosphate + all-trans-Pentaprenyl diphosphate => all-trans-Hexaprenyl diphosphate + Diphosphate  (cytosol)
   Genes: SGG_RS05540 or SGG_RS05535

10. trans-hexaprenyltranstransferase, EC 2.5.1.30
   all-trans-Hexaprenyl diphosphate + Isopentenyl diphosphate => all-trans-Heptaprenyl diphosphate + Diphosphate  (cytosol)
   Genes: SGG_RS05540 and SGG_RS05535

11. all-trans-Heptaprenyltransferase, EC 2.5.1.90
   all-trans-Heptaprenyl diphosphate + Isopentenyl diphosphate => all-trans-Octaprenyl diphosphate + Diphosphate  (cytosol)

12. prenyl transferase, EC 2.5.1.30
   Farnesyl diphosphate + 4 Isopentenyl diphosphate => all-trans-Heptaprenyl diphosphate + 4 Diphosphate  (cytosol)

Genes: SGG_RS05960, 1157433.3.1005.peg, SGG_RS05540, SGG_RS05535, SGG_RS11100

Subsystem: Terpenoid backbone biosynthesis